A KEGG organism pathway
Organism: Salmonella enterica subsp. enterica serovar Typhi Ty2 (Prokaryotes > Bacteria > Enterobacteria > Salmonella) (part 1 of 2)
Genes are placed on KEGG's reference pathway by orthology. The organism may not use every step.

Reaction sequence 1:
1) L-Glutamate => L-Glutamyl-tRNA(Glu). tRNA(Glu) + L-Glutamate + ATP <=> L-Glutamyl-tRNA(Glu) + Diphosphate + AMP (R05578, EC 6.1.1.17). Catalysed by glutamyl-tRNA synthetase: gltX (t0442).
2) L-Glutamyl-tRNA(Glu) => (S)-4-Amino-5-oxopentanoate. L-Glutamyl-tRNA(Glu) + NADPH + H+ <=> (S)-4-Amino-5-oxopentanoate + tRNA(Glu) + NADP+ (R04109, EC 1.2.1.70). Catalysed by glutamyl-tRNA reductase: hemA (t1099).
3) (S)-4-Amino-5-oxopentanoate => 5-Aminolevulinate. 5-Aminolevulinate <=> (S)-4-Amino-5-oxopentanoate (R02272, EC 5.4.3.8). Catalysed by glutamate-1-semialdehyde 2,1-aminomutase: hemL (t0203).
4) 5-Aminolevulinate => Porphobilinogen. 2 5-Aminolevulinate <=> Porphobilinogen + 2 H2O (R00036, EC 4.2.1.24). Catalysed by porphobilinogen synthase: hemB (t2492).
5) Porphobilinogen => Hydroxymethylbilane. 4 Porphobilinogen + H2O <=> Hydroxymethylbilane + 4 Ammonia (R00084, EC 2.5.1.61). Catalysed by hydroxymethylbilane synthase: hemC (t3359).
6) Hydroxymethylbilane => Uroporphyrinogen III. Hydroxymethylbilane <=> Uroporphyrinogen III + H2O (R03165, EC 4.2.1.75). Catalysed by uroporphyrinogen-III synthase: hemD (t3360).
7) Uroporphyrinogen III => Coproporphyrinogen III. Uroporphyrinogen III <=> Coproporphyrinogen III + 4 CO2 (R03197, EC 4.1.1.37). Catalysed by uroporphyrinogen decarboxylase: hemE (t3464).
8) Coproporphyrinogen III => Protoporphyrinogen IX. Coproporphyrinogen III + Oxygen <=> Protoporphyrinogen IX + 2 CO2 + 2 H2O (R03220, EC 1.3.3.3). Catalysed by coproporphyrinogen III oxidase: hemF (t0407). Alternatively: Coproporphyrinogen III + 2 S-Adenosyl-L-methionine <=> Protoporphyrinogen IX + 2 CO2 + 2 L-Methionine + 2 5'-Deoxyadenosine (R06895, EC 1.3.98.3). Catalysed by oxygen-independent coproporphyrinogen III oxidase: hemN (t3617).
9) Protoporphyrinogen IX => Protoporphyrin. Protoporphyrinogen IX + 3 Quinone <=> Protoporphyrin + 3 Hydroquinone (R09489, EC 1.3.5.3). Catalysed by menaquinone-dependent protoporphyrinogen oxidase: hemG (t3311).
10) Protoporphyrin => Heme. Protoporphyrin + Fe2+ <=> Heme + 2 H+ (R00310, EC 4.98.1.1). Catalysed by protoporphyrin/coproporphyrin ferrochelatase: hemH (t2371).

Reaction sequence 2:
1) Cob(II)yrinate a,c diamide => Adenosyl cobyrinate a,c diamide. 2 ATP + 2 Cob(II)yrinate a,c diamide + [Reduced NADPH---hemoprotein reductase] <=> 2 Triphosphate + 2 Adenosyl cobyrinate a,c diamide + [Oxidized NADPH---hemoprotein reductase] (R12184, EC 2.5.1.17). Catalysed by cob(I)alamin adenosyltransferase: btuR (t1631).
2) Adenosyl cobyrinate a,c diamide => Adenosyl cobyrinate hexaamide. Adenosyl cobyrinate a,c diamide + 4 L-Glutamine + 4 ATP + 4 H2O <=> Adenosyl cobyrinate hexaamide + 4 L-Glutamate + 4 Orthophosphate + 4 ADP (R05225, EC 6.3.5.10). Catalysed by adenosylcobyric acid synthase: cbiP (t0855).
3) Adenosyl cobyrinate hexaamide => Adenosyl cobinamide. ATP + Adenosyl cobyrinate hexaamide + (R)-1-Aminopropan-2-ol <=> ADP + Orthophosphate + Adenosyl cobinamide (R07302, EC 6.3.1.10). Catalysed by adenosylcobinamide-phosphate synthase: cbiB (t0839).
4) Adenosyl cobinamide => Adenosyl cobinamide phosphate. Adenosyl cobinamide + ATP <=> Adenosyl cobinamide phosphate + ADP (R05221, EC 2.7.1.156). Catalysed by adenosylcobinamide kinase / adenosylcobinamide-phosphate guanylyltransferase: cobU (t0856). Alternatively: Adenosyl cobinamide + GTP <=> Adenosyl cobinamide phosphate + GDP (R06558, EC 2.7.1.156). Catalysed by adenosylcobinamide kinase / adenosylcobinamide-phosphate guanylyltransferase: cobU.
Alternative to steps 3-4: Adenosyl cobyrinate hexaamide => Adenosyl cobinamide phosphate. Adenosyl cobyrinate hexaamide + D-1-Aminopropan-2-ol O-phosphate + ATP <=> Adenosyl cobinamide phosphate + ADP + Orthophosphate (R06529, EC 6.3.1.10). Catalysed by adenosylcobinamide-phosphate synthase: cbiB.
5) Adenosyl cobinamide phosphate => Adenosine-GDP-cobinamide. Adenosyl cobinamide phosphate + GTP <=> Adenosine-GDP-cobinamide + Diphosphate (R05222, EC 2.7.7.62). Catalysed by adenosylcobinamide kinase / adenosylcobinamide-phosphate guanylyltransferase: cobU.
6) New starting compound: Dimethylbenzimidazole => N1-(5-Phospho-alpha-D-ribosyl)-5,6-dimethylbenzimidazole. Nicotinate D-ribonucleotide + Dimethylbenzimidazole <=> Nicotinate + N1-(5-Phospho-alpha-D-ribosyl)-5,6-dimethylbenzimidazole + H+ (R04148, EC 2.4.2.21). Catalysed by nicotinate-nucleotide--dimethylbenzimidazole phosphoribosyltransferase: cobT (t0858).
7) N1-(5-Phospho-alpha-D-ribosyl)-5,6-dimethylbenzimidazole => alpha-Ribazole. N1-(5-Phospho-alpha-D-ribosyl)-5,6-dimethylbenzimidazole + H2O <=> alpha-Ribazole + Orthophosphate (R04594, EC 3.1.3.73). Catalysed by alpha-ribazole phosphatase: cobC (t2224).
8) Adenosine-GDP-cobinamide + alpha-Ribazole => Cobamide coenzyme. Cobamide coenzyme + GMP <=> Adenosine-GDP-cobinamide + alpha-Ribazole (R05223, EC 2.7.8.26). Catalysed by adenosylcobinamide-GDP ribazoletransferase: cobS (t0857).

Reaction sequence 3:
1) Malonyl-[acyl-carrier protein] => Malonyl-[acp] methyl ester. S-Adenosyl-L-methionine + Malonyl-[acyl-carrier protein] <=> S-Adenosyl-L-homocysteine + Malonyl-[acp] methyl ester (R09543, EC 2.1.1.197). Catalysed by malonyl-CoA O-methyltransferase: bioC (t2091).
2) Malonyl-[acp] methyl ester => 3-Ketoglutaryl-[acp] methyl ester. Malonyl-[acp] methyl ester + Malonyl-[acyl-carrier protein] <=> 3-Ketoglutaryl-[acp] methyl ester + CO2 + Acyl-carrier protein (R10115, EC 2.3.1.179, 2.3.1.41). Catalysed by 3-oxoacyl-[acyl-carrier-protein] synthase I: fabB (t0486); 3-oxoacyl-[acyl-carrier-protein] synthase II: fabF (t1723).
3) 3-Ketoglutaryl-[acp] methyl ester => 3-Hydroxyglutaryl-[acp] methyl ester. 3-Ketoglutaryl-[acp] methyl ester + NADPH + H+ <=> 3-Hydroxyglutaryl-[acp] methyl ester + NADP+ (R10116, EC 1.1.1.100). Catalysed by 3-oxoacyl-[acyl-carrier protein] reductase: fabG (t1725).
4) 3-Hydroxyglutaryl-[acp] methyl ester => Enoylglutaryl-[acp] methyl ester. 3-Hydroxyglutaryl-[acp] methyl ester <=> Enoylglutaryl-[acp] methyl ester + H2O (R10117, EC 4.2.1.59). Catalysed by 3-hydroxyacyl-[acyl-carrier-protein] dehydratase: fabZ (t0228).
5) Enoylglutaryl-[acp] methyl ester => Glutaryl-[acp] methyl ester. Enoylglutaryl-[acp] methyl ester + NADPH + H+ <=> Glutaryl-[acp] methyl ester + NADP+ (R10118, EC 1.3.1.10). Catalysed by enoyl-[acyl-carrier protein] reductase I: fabI (t1613).
6) Glutaryl-[acp] methyl ester => 3-Ketopimeloyl-[acp] methyl ester. Glutaryl-[acp] methyl ester + Malonyl-[acyl-carrier protein] <=> 3-Ketopimeloyl-[acp] methyl ester + CO2 + Acyl-carrier protein (R10119, EC 2.3.1.179, 2.3.1.41). Catalysed by 3-oxoacyl-[acyl-carrier-protein] synthase I: fabB; 3-oxoacyl-[acyl-carrier-protein] synthase II: fabF.
7) 3-Ketopimeloyl-[acp] methyl ester => 3-Hydroxypimeloyl-[acp] methyl ester. 3-Ketopimeloyl-[acp] methyl ester + NADPH + H+ <=> 3-Hydroxypimeloyl-[acp] methyl ester + NADP+ (R10120, EC 1.1.1.100). Catalysed by 3-oxoacyl-[acyl-carrier protein] reductase: fabG.
8) 3-Hydroxypimeloyl-[acp] methyl ester => Enoylpimeloyl-[acp] methyl ester. 3-Hydroxypimeloyl-[acp] methyl ester <=> Enoylpimeloyl-[acp] methyl ester + H2O (R10121, EC 4.2.1.59). Catalysed by 3-hydroxyacyl-[acyl-carrier-protein] dehydratase: fabZ.
9) Enoylpimeloyl-[acp] methyl ester => Pimeloyl-[acyl-carrier protein] methyl ester. Enoylpimeloyl-[acp] methyl ester + NADPH + H+ <=> Pimeloyl-[acyl-carrier protein] methyl ester + NADP+ (R10122, EC 1.3.1.10). Catalysed by enoyl-[acyl-carrier protein] reductase I: fabI.
10) Pimeloyl-[acyl-carrier protein] methyl ester => Pimeloyl-[acyl-carrier protein]. Pimeloyl-[acyl-carrier protein] methyl ester + H2O <=> Pimeloyl-[acyl-carrier protein] + Methanol (R09725, EC 3.1.1.85). Catalysed by pimeloyl-[acyl-carrier protein] methyl ester esterase: bioH (t3997).

Reaction sequence 4:
1) GTP => 2,5-Diamino-6-(5-phospho-D-ribosylamino)pyrimidin-4(3H)-one. GTP + 4 H2O <=> Formate + 2,5-Diamino-6-(5-phospho-D-ribosylamino)pyrimidin-4(3H)-one + 2 Orthophosphate (R00425, EC 3.5.4.25). Catalysed by GTP cyclohydrolase II: ribA (t1624).
2) 2,5-Diamino-6-(5-phospho-D-ribosylamino)pyrimidin-4(3H)-one => 5-Amino-6-(5'-phosphoribosylamino)uracil. 2,5-Diamino-6-(5-phospho-D-ribosylamino)pyrimidin-4(3H)-one + H2O <=> 5-Amino-6-(5'-phosphoribosylamino)uracil + Ammonia (R03459, EC 3.5.4.26). Catalysed by diaminohydroxyphosphoribosylaminopyrimidine deaminase / 5-amino-6-(5-phosphoribosylamino)uracil reductase: ribD (t2447).
3) 5-Amino-6-(5'-phosphoribosylamino)uracil => 5-Amino-6-(5'-phospho-D-ribitylamino)uracil. 5-Amino-6-(5'-phospho-D-ribitylamino)uracil + NADP+ <=> 5-Amino-6-(5'-phosphoribosylamino)uracil + NADPH + H+ (R03458, EC 1.1.1.193). Catalysed by diaminohydroxyphosphoribosylaminopyrimidine deaminase / 5-amino-6-(5-phosphoribosylamino)uracil reductase: ribD.
4) 5-Amino-6-(5'-phospho-D-ribitylamino)uracil => 5-Amino-6-(1-D-ribitylamino)uracil. 5-Amino-6-(5'-phospho-D-ribitylamino)uracil + H2O <=> 5-Amino-6-(1-D-ribitylamino)uracil + Orthophosphate (R07280, EC 3.1.3.104). Catalysed by FMN hydrolase / 5-amino-6-(5-phospho-D-ribitylamino)uracil phosphatase: t2029; FMN hydrolase / 5-amino-6-(5-phospho-D-ribitylamino)uracil phosphatase: yigB (t3347).
5) New starting compound: D-Ribulose 5-phosphate => L-3,4-Dihydroxybutan-2-one 4-phosphate. D-Ribulose 5-phosphate <=> L-3,4-Dihydroxybutan-2-one 4-phosphate + Formate (R07281, EC 4.1.99.12). Catalysed by 3,4-dihydroxy 2-butanone 4-phosphate synthase: ribB (t3115).
6) 5-Amino-6-(1-D-ribitylamino)uracil + L-3,4-Dihydroxybutan-2-one 4-phosphate => 6,7-Dimethyl-8-(D-ribityl)lumazine. 5-Amino-6-(1-D-ribitylamino)uracil + L-3,4-Dihydroxybutan-2-one 4-phosphate <=> 6,7-Dimethyl-8-(D-ribityl)lumazine + 2 H2O + Orthophosphate (R04457, EC 2.5.1.78). Catalysed by 6,7-dimethyl-8-ribityllumazine synthase: ribH (t2446).
7) 6,7-Dimethyl-8-(D-ribityl)lumazine => Riboflavin. 2 6,7-Dimethyl-8-(D-ribityl)lumazine <=> Riboflavin + 5-Amino-6-(1-D-ribitylamino)uracil (R00066, EC 2.5.1.9). Catalysed by riboflavin synthase: ribE (t1294).
8) Riboflavin => FMN. ATP + Riboflavin <=> ADP + FMN (R00549, EC 2.7.1.26). Catalysed by riboflavin kinase / FMN adenylyltransferase: ribF (t0047).
9) FMN => FAD. ATP + FMN <=> Diphosphate + FAD (R00161, EC 2.7.7.2). Catalysed by riboflavin kinase / FMN adenylyltransferase: ribF.

Reaction sequence 5:
1) Chorismate <=> Isochorismate (R01717, EC 5.4.4.2). Catalysed by menaquinone-specific isochorismate synthase: menF (t0553).
2) Isochorismate => 2-Succinyl-5-enolpyruvyl-6-hydroxy-3-cyclohexene-1-carboxylate. Isochorismate + 2-Oxoglutarate <=> 2-Succinyl-5-enolpyruvyl-6-hydroxy-3-cyclohexene-1-carboxylate + CO2 (R08165, EC 2.2.1.9). Catalysed by 2-succinyl-5-enolpyruvyl-6-hydroxy-3-cyclohexene-1-carboxylate synthase: menD (t0554).
3) 2-Succinyl-5-enolpyruvyl-6-hydroxy-3-cyclohexene-1-carboxylate => (1R,6R)-6-Hydroxy-2-succinylcyclohexa-2,4-diene-1-carboxylate. 2-Succinyl-5-enolpyruvyl-6-hydroxy-3-cyclohexene-1-carboxylate <=> (1R,6R)-6-Hydroxy-2-succinylcyclohexa-2,4-diene-1-carboxylate + Pyruvate (R08166, EC 4.2.99.20). Catalysed by 2-succinyl-6-hydroxy-2,4-cyclohexadiene-1-carboxylate synthase: yfbB (t0555).
4) (1R,6R)-6-Hydroxy-2-succinylcyclohexa-2,4-diene-1-carboxylate => 2-Succinylbenzoate. 2-Succinylbenzoate + H2O <=> (1R,6R)-6-Hydroxy-2-succinylcyclohexa-2,4-diene-1-carboxylate (R04031, EC 4.2.1.113). Catalysed by o-succinylbenzoate synthase: menC (t0557).
5) 2-Succinylbenzoate => 2-Succinylbenzoyl-CoA. ATP + 2-Succinylbenzoate + CoA <=> AMP + Diphosphate + 2-Succinylbenzoyl-CoA (R04030, EC 6.2.1.26). Catalysed by o-succinylbenzoate---CoA ligase: menE (t0558).
6) 2-Succinylbenzoyl-CoA => 1,4-Dihydroxy-2-naphthoyl-CoA. 2-Succinylbenzoyl-CoA <=> 1,4-Dihydroxy-2-naphthoyl-CoA + H2O (R07263, EC 4.1.3.36). Catalysed by naphthoate synthase: menB (t0556).
7) 1,4-Dihydroxy-2-naphthoyl-CoA => 1,4-Dihydroxy-2-naphthoate. 1,4-Dihydroxy-2-naphthoyl-CoA + H2O <=> 1,4-Dihydroxy-2-naphthoate + CoA (R07262, EC 3.1.2.28). Catalysed by 1,4-dihydroxy-2-naphthoyl-CoA hydrolase: t1234.
8) 1,4-Dihydroxy-2-naphthoate + all-trans-Polyprenyl diphosphate => Demethylmenaquinol. all-trans-Polyprenyl diphosphate + 1,4-Dihydroxy-2-naphthoate <=> Demethylmenaquinol + Diphosphate + CO2 (R10757, EC 2.5.1.74). Catalysed by 1,4-dihydroxy-2-naphthoate polyprenyltransferase: menA (t3528).
9) Demethylmenaquinol => Menaquinol. Demethylmenaquinol + S-Adenosyl-L-methionine <=> Menaquinol + S-Adenosyl-L-homocysteine (R09736, EC 2.1.1.163). Catalysed by demethylmenaquinone methyltransferase / 2-methoxy-6-polyprenyl-1,4-benzoquinol methylase: ubiE (t3327).

Reaction sequence 6:
1) Chorismate <=> 4-Hydroxybenzoate. 4-Hydroxybenzoate + Pyruvate <=> Chorismate (R01302, EC 4.1.3.40). Catalysed by chorismate lyase: ubiC (t4139).
2) 4-Hydroxybenzoate + all-trans-Polyprenyl diphosphate => 4-Hydroxy-3-polyprenylbenzoate. all-trans-Polyprenyl diphosphate + 4-Hydroxybenzoate <=> 4-Hydroxy-3-polyprenylbenzoate + Diphosphate (R05000, EC 2.5.1.39). Catalysed by 4-hydroxybenzoate polyprenyltransferase: ubiA (t4140).
3) 4-Hydroxy-3-polyprenylbenzoate => 2-Polyprenylphenol. 2-Polyprenylphenol + CO2 <=> 4-Hydroxy-3-polyprenylbenzoate (R04985, EC 4.1.1.98). Catalysed by 4-hydroxy-3-polyprenylbenzoate decarboxylase: yigC (t3319); flavin prenyltransferase: ubiX (t0508), t2822.
4) 2-Polyprenylphenol => 2-Polyprenyl-6-hydroxyphenol. 2-Polyprenylphenol + NADPH + H+ + Oxygen <=> 2-Polyprenyl-6-hydroxyphenol + NADP+ + H2O (R08768, EC 1.14.13.240). Catalysed by 2-polyprenylphenol 6-hydroxylase: t2974.
5) 2-Polyprenyl-6-hydroxyphenol => 2-Polyprenyl-6-methoxyphenol. 2-Polyprenyl-6-hydroxyphenol + S-Adenosyl-L-methionine <=> 2-Polyprenyl-6-methoxyphenol + S-Adenosyl-L-homocysteine (R08769, EC 2.1.1.222). Catalysed by 2-polyprenyl-6-hydroxyphenyl methylase / 3-demethylubiquinone-9 3-methyltransferase: ubiG (t0588).
6) 2-Polyprenyl-6-methoxyphenol => 2-Methoxy-6-all-trans-polyprenyl-1,4-benzoquinol. 2-Polyprenyl-6-methoxyphenol + Oxygen <=> 2-Methoxy-6-all-trans-polyprenyl-1,4-benzoquinol + H2O (R12658, EC 1.14.13.-). Catalysed by 2-octaprenyl-6-methoxyphenol hydroxylase: visB (t2975).
7) 2-Methoxy-6-all-trans-polyprenyl-1,4-benzoquinol => 5-Methoxy-2-methyl-3-(all-trans-polyprenyl)benzene-1,4-diol. S-Adenosyl-L-methionine + 2-Methoxy-6-all-trans-polyprenyl-1,4-benzoquinol <=> S-Adenosyl-L-homocysteine + 5-Methoxy-2-methyl-3-(all-trans-polyprenyl)benzene-1,4-diol (R09737, EC 2.1.1.201). Catalysed by demethylmenaquinone methyltransferase / 2-methoxy-6-polyprenyl-1,4-benzoquinol methylase: ubiE.
8) 5-Methoxy-2-methyl-3-(all-trans-polyprenyl)benzene-1,4-diol => 3-Demethylubiquinol. 5-Methoxy-2-methyl-3-(all-trans-polyprenyl)benzene-1,4-diol + Reduced acceptor + Oxygen <=> 3-Demethylubiquinol + Acceptor + H2O (R12067, EC 1.14.99.60). Catalysed by 3-demethoxyubiquinol 3-hydroxylase: yleB (t2202).
9) 3-Demethylubiquinol => Ubiquinol. S-Adenosyl-L-methionine + 3-Demethylubiquinol <=> S-Adenosyl-L-homocysteine + Ubiquinol (R12657, EC 2.1.1.64). Catalysed by 2-polyprenyl-6-hydroxyphenyl methylase / 3-demethylubiquinone-9 3-methyltransferase: ubiG.

Reaction sequence 7 (genes listed for only part of it):
1) Sulfur-carrier protein => Adenylyl-[sulfur-carrier protein]. Sulfur-carrier protein + ATP <=> Adenylyl-[sulfur-carrier protein] + Diphosphate (R07459, EC 2.7.7.73). Catalysed by sulfur carrier protein ThiS adenylyltransferase: thiF (t3469).
2) Adenylyl-[sulfur-carrier protein] => Thiocarboxy-[sulfur-carrier protein]. [Enzyme]-S-sulfanylcysteine + Adenylyl-[sulfur-carrier protein] + Reduced acceptor <=> AMP + Thiocarboxy-[sulfur-carrier protein] + [Enzyme]-cysteine + Acceptor (R07461, EC 2.8.1.4). Catalysed by tRNA uracil 4-sulfurtransferase: t2438.
3) New starting compound: L-Tyrosine => Iminoglycine. L-Tyrosine + S-Adenosyl-L-methionine + Reduced acceptor <=> Iminoglycine + 4-Cresol + 5'-Deoxyadenosine + L-Methionine + Acceptor (R10246, EC 4.1.99.19). Catalysed by 2-iminoacetate synthase: thiH (t3472).
4) 1-Deoxy-D-xylulose 5-phosphate + Iminoglycine + Thiocarboxy-[sulfur-carrier protein] => 2-[(2R,5Z)-2-Carboxy-4-methylthiazol-5(2H)-ylidene]ethyl phosphate. 1-Deoxy-D-xylulose 5-phosphate + Iminoglycine + Thiocarboxy-[sulfur-carrier protein] <=> 2-[(2R,5Z)-2-Carboxy-4-methylthiazol-5(2H)-ylidene]ethyl phosphate + Sulfur-carrier protein + 2 H2O (R10247, EC 2.8.1.10). Catalysed by thiazole synthase: thiG (t3471).
5) 2-[(2R,5Z)-2-Carboxy-4-methylthiazol-5(2H)-ylidene]ethyl phosphate => 2-(2-Carboxy-4-methylthiazol-5-yl)ethyl phosphate. Reaction R09977. No gene is listed for this step.
6) New starting compound: Aminoimidazole ribotide => 4-Amino-2-methyl-5-(phosphooxymethyl)pyrimidine. Aminoimidazole ribotide + S-Adenosyl-L-methionine <=> 4-Amino-2-methyl-5-(phosphooxymethyl)pyrimidine + 5'-Deoxyadenosine + L-Methionine + Formate + CO (R03472, EC 4.1.99.17). Catalysed by phosphomethylpyrimidine synthase: thiC (t3467).
7) 4-Amino-2-methyl-5-(phosphooxymethyl)pyrimidine => 4-Amino-5-hydroxymethyl-2-methylpyrimidine diphosphate. ATP + 4-Amino-2-methyl-5-(phosphooxymethyl)pyrimidine <=> ADP + 4-Amino-5-hydroxymethyl-2-methylpyrimidine diphosphate (R04509, EC 2.7.4.7). Catalysed by hydroxymethylpyrimidine/phosphomethylpyrimidine kinase: thiD (t0710).
8) 4-Amino-5-hydroxymethyl-2-methylpyrimidine diphosphate + 2-(2-Carboxy-4-methylthiazol-5-yl)ethyl phosphate => Thiamin monophosphate. 4-Amino-5-hydroxymethyl-2-methylpyrimidine diphosphate + 2-(2-Carboxy-4-methylthiazol-5-yl)ethyl phosphate <=> Thiamin monophosphate + Diphosphate + CO2 (R10712, EC 2.5.1.3). Catalysed by thiamine-phosphate pyrophosphorylase: thiE (t3468).
9) Thiamin monophosphate => Thiamin diphosphate. ATP + Thiamin monophosphate <=> ADP + Thiamin diphosphate (R00617, EC 2.7.4.16). Catalysed by thiamine-monophosphate kinase: t2444.

Reaction sequence 8:
1) L-Glutamyl-tRNA(Glu) => (S)-4-Amino-5-oxopentanoate. Reaction R04109 (hemA), as in step 2 of reaction sequence 1.
2) (S)-4-Amino-5-oxopentanoate => 5-Aminolevulinate. Reaction R02272 (hemL), as in step 3 of reaction sequence 1.
3) 5-Aminolevulinate => Porphobilinogen. Reaction R00036 (hemB), as in step 4 of reaction sequence 1.
4) Porphobilinogen => Hydroxymethylbilane. Reaction R00084 (hemC), as in step 5 of reaction sequence 1.
5) Hydroxymethylbilane => Uroporphyrinogen III. Reaction R03165 (hemD), as in step 6 of reaction sequence 1.
6) Uroporphyrinogen III => Precorrin 2. 2 S-Adenosyl-L-methionine + Uroporphyrinogen III <=> 2 S-Adenosyl-L-homocysteine + Precorrin 2 (R03194, EC 2.1.1.107). Catalysed by uroporphyrin-III C-methyltransferase / precorrin-2 dehydrogenase / sirohydrochlorin ferrochelatase: cysG (t4028); uroporphyrin-III C-methyltransferase: hemX (t3361).
7) Precorrin 2 => Sirohydrochlorin. Precorrin 2 + NAD+ <=> Sirohydrochlorin + NADH + H+ (R03947, EC 1.3.1.76). Catalysed by uroporphyrin-III C-methyltransferase / precorrin-2 dehydrogenase / sirohydrochlorin ferrochelatase: cysG.
8) Sirohydrochlorin => Siroheme. Siroheme + 2 H+ <=> Fe2+ + Sirohydrochlorin (R02864, EC 4.99.1.4). Catalysed by uroporphyrin-III C-methyltransferase / precorrin-2 dehydrogenase / sirohydrochlorin ferrochelatase: cysG.

Reaction sequence 9:
1) Chorismate <=> 4-Hydroxybenzoate. Reaction R01302 (ubiC), as in step 1 of reaction sequence 6.
2) 4-Hydroxybenzoate + all-trans-Polyprenyl diphosphate => 4-Hydroxy-3-polyprenylbenzoate. Reaction R05000 (ubiA), as in step 2 of reaction sequence 6.
3) 4-Hydroxy-3-polyprenylbenzoate => 2-Polyprenylphenol. Reaction R04985 (yigC, ubiX, t2822), as in step 3 of reaction sequence 6.
4) 2-Polyprenylphenol => 2-Polyprenyl-6-hydroxyphenol. 2-Polyprenylphenol + Prephenate + Acceptor <=> 2-Polyprenyl-6-hydroxyphenol + Phenylpyruvate + CO2 + Reduced acceptor (R13439, EC 1.97.1.15). Catalysed by 2-(all-trans-polyprenyl)phenol 6-hydroxylase (prephenate) UbiU: t3194; 2-(all-trans-polyprenyl)phenol 6-hydroxylase (prephenate) UbiV: yhbV (t3195).
5) 2-Polyprenyl-6-hydroxyphenol => 2-Polyprenyl-6-methoxyphenol. Reaction R08769 (ubiG), as in step 5 of reaction sequence 6.
6) 2-Polyprenyl-6-methoxyphenol => 2-Methoxy-6-all-trans-polyprenyl-1,4-benzoquinol. 2-Polyprenyl-6-methoxyphenol + Prephenate + Acceptor <=> 2-Methoxy-6-all-trans-polyprenyl-1,4-benzoquinol + Phenylpyruvate + CO2 + Reduced acceptor (R13440, EC 1.97.1.15). Catalysed by 2-(all-trans-polyprenyl)phenol 6-hydroxylase (prephenate) UbiU: t3194; 2-(all-trans-polyprenyl)phenol 6-hydroxylase (prephenate) UbiV: yhbV.
7) 2-Methoxy-6-all-trans-polyprenyl-1,4-benzoquinol => 5-Methoxy-2-methyl-3-(all-trans-polyprenyl)benzene-1,4-diol. Reaction R09737 (ubiE), as in step 7 of reaction sequence 6.
8) 5-Methoxy-2-methyl-3-(all-trans-polyprenyl)benzene-1,4-diol => 3-Demethylubiquinol. 5-Methoxy-2-methyl-3-(all-trans-polyprenyl)benzene-1,4-diol + Prephenate + Acceptor <=> 3-Demethylubiquinol + Phenylpyruvate + CO2 + Reduced acceptor (R13441, EC 1.97.1.15). Catalysed by 2-(all-trans-polyprenyl)phenol 6-hydroxylase (prephenate) UbiU: t3194; 2-(all-trans-polyprenyl)phenol 6-hydroxylase (prephenate) UbiV: yhbV.
9) 3-Demethylubiquinol => Ubiquinol. Reaction R12657 (ubiG), as in step 9 of reaction sequence 6.

Reaction sequence 10 (genes listed for only part of it):
1) GTP => Formamidopyrimidine nucleoside triphosphate. GTP + H2O <=> Formamidopyrimidine nucleoside triphosphate (R00428, EC 3.5.4.16). Catalysed by GTP cyclohydrolase IA: folE (t0662).
2) Formamidopyrimidine nucleoside triphosphate => 2,5-Diaminopyrimidine nucleoside triphosphate. Formamidopyrimidine nucleoside triphosphate + H2O <=> 2,5-Diaminopyrimidine nucleoside triphosphate + Formate (R05046, EC 3.5.4.16). Catalysed by GTP cyclohydrolase IA: folE.
3) 2,5-Diaminopyrimidine nucleoside triphosphate <=> 2,5-Diamino-6-(5'-triphosphoryl-3',4'-trihydroxy-2'-oxopentyl)-amino-4-oxopyrimidine (R05048, EC 3.5.4.16). Catalysed by GTP cyclohydrolase IA: folE.
4) 2,5-Diamino-6-(5'-triphosphoryl-3',4'-trihydroxy-2'-oxopentyl)-amino-4-oxopyrimidine => 7,8-Dihydroneopterin 3'-triphosphate. 7,8-Dihydroneopterin 3'-triphosphate + H2O <=> 2,5-Diamino-6-(5'-triphosphoryl-3',4'-trihydroxy-2'-oxopentyl)-amino-4-oxopyrimidine (R04639, EC 3.5.4.16). Catalysed by GTP cyclohydrolase IA: folE.
5) 7,8-Dihydroneopterin 3'-triphosphate => Dihydroneopterin phosphate. 7,8-Dihydroneopterin 3'-triphosphate + H2O <=> Dihydroneopterin phosphate + Diphosphate (R04638, EC 3.6.1.67). Catalysed by dihydroneopterin triphosphate diphosphatase: ntpA (t0977).
6) Dihydroneopterin phosphate => 7,8-Dihydroneopterin. Reaction R04621. No gene is listed for this step.
7) 7,8-Dihydroneopterin => 6-(Hydroxymethyl)-7,8-dihydropterin. 7,8-Dihydroneopterin <=> Glycolaldehyde + 6-(Hydroxymethyl)-7,8-dihydropterin (R03504, EC 4.1.2.25). Catalysed by 7,8-dihydroneopterin aldolase/epimerase/oxygenase: folB (t3126).
8) 6-(Hydroxymethyl)-7,8-dihydropterin => 6-Hydroxymethyl-7,8-dihydropterin diphosphate. ATP + 6-(Hydroxymethyl)-7,8-dihydropterin <=> AMP + 6-Hydroxymethyl-7,8-dihydropterin diphosphate (R03503, EC 2.7.6.3). Catalysed by 2-amino-4-hydroxy-6-hydroxymethyldihydropteridine diphosphokinase: folK (t0191).
9) From the product of step 7: 6-(Hydroxymethyl)-7,8-dihydropterin => Dihydropteroate. 6-(Hydroxymethyl)-7,8-dihydropterin + 4-Aminobenzoate <=> Dihydropteroate + H2O (R03066, EC 2.5.1.15). Catalysed by dihydropteroate synthase: folP (t3212).
10) From the product of step 8: 6-Hydroxymethyl-7,8-dihydropterin diphosphate => Dihydropteroate. 6-Hydroxymethyl-7,8-dihydropterin diphosphate + 4-Aminobenzoate <=> Diphosphate + Dihydropteroate (R03067, EC 2.5.1.15). Catalysed by dihydropteroate synthase: folP.
11) Dihydropteroate => Dihydrofolate. ATP + Dihydropteroate + L-Glutamate <=> ADP + Orthophosphate + Dihydrofolate (R02237, EC 6.3.2.12, 6.3.2.17). Catalysed by dihydrofolate synthase / folylpolyglutamate synthase: folC (t0499).

This pathway is Biosynthesis of cofactors - Salmonella enterica subsp. enterica serovar Typhi Ty2.
KEGG pathway stt01240
Class: Pathway map
